blankName (saracardoso/Metabolic_Models): Artificial reactions
Organism: Homo sapiens
9 reactions.

1. MAR09725
   NADP+ [cytosol] + NADPH [nucleus] -> NADP+ [nucleus] + NADPH [cytosol] Closed in the default model.

2. MAR00035
   (1aalpha,2beta,3alpha,11calpha)-1a,2,3,11c-tetrahydro-6,11-dimethylbenzo[6,7]phenanthro[3,4-b]oxirene-2,3-diol [cytosol] + (1R)-hydroxy-(2R)-glutathionyl-1,2-dihydronaphthalene [cytosol] + (1S)-hydroxy-(2S)-glutathionyl-1,2-dihydronaphthalene [cytosol] + 1,2-dihydroxy-3,4-epoxy-1,2,3,4-tetrahydronaphthalene [cytosol] + 1,2-naphthoquinone [cytosol] + 1,4-naphthoquinone [cytosol] + 1-naphthylamine [cytosol] + 1-nitro-5,6-dihydroxy-dihydronaphthalene [cytosol] + 1-nitro-5-glutathionyl-6-hydroxy-5,6-dihydronaphthalene [cytosol] + 1-nitro-5-hydroxy-6-glutathionyl-5,6-dihydronaphthalene [cytosol] + 1-nitro-7-glutathionyl-8-hydroxy-7,8-dihydronaphthalene [cytosol] + 1-nitro-7-hydroxy-8-glutathionyl-7,8-dihydronaphthalene [cytosol] + 2,2-dichloro-1,1-ethanediol [cytosol] + 2,3-dihydro-2-S-glutathionyl-3-hydroxy bromobenzene [cytosol] + 2-bromophenol [cytosol] + 3,4-dihydro-3-hydroxy-4-S-glutathionyl bromobenzene [cytosol] + 3-succinoylpyridine [cytosol] + 4-(methylnitrosamino)-1-(1-oxido-3-pyridinyl)-1-butanone [cytosol] + 4-(methylnitrosamino)-1-(3-pyridyl)-1-butanol glucuronide [cytosol] + 4-(methylnitrosamino)-1-(3-pyridyl-N-oxide)-1-butanol [cytosol] + 4,5-dihydro-4-hydroxy-5-S-glutathionyl-benzo[a]pyrene [cytosol] + 4-bromo-3,5-cyclohexadiene-1,2-dione [cytosol] + 6-[2,3-dihydroxy-1-(hydroxymethyl)propyl]-1,2-dihydro-7-hydroxy-9-methoxy-cyclopenta[c][1]benzopyran-3,4-dione [cytosol] + 7,8-dihydro-7-hydroxy-8-S-glutathionyl-benzo[a]pyrene [cytosol] + 7-hydroxymethyl-12-methylbenz[a]anthracene sulfate [cytosol] + 9-hydroxybenzo[a]pyrene-4,5-oxide [cytosol] + aflatoxin B1-endo-8,9-epoxide [cytosol] + aflatoxin B1-exo-8,9-epoxide-GSH [cytosol] + aflatoxin M1-8,9-epoxide [cytosol] + aflatoxin Q1 [cytosol] + benzo[a]pyrene-7,8-dihydrodiol-9,10-oxide [cytosol] + dichloroacetate [cytosol] + gamma-hydroxy-3-pyridinebutanoate [cytosol] + 2 hydrobromic acid [cytosol] + hydrochloride [cytosol] + nitrogen [cytosol] + NNAL-N-glucuronide [cytosol] + N-nitrosomethanamine [cytosol] + S-(1,2-dichlorovinyl)glutathione [cytosol] + S-(2,2-dichloro-1-hydroxy)ethyl glutathione [cytosol] + S-(2-hydroxyethyl)glutathione [cytosol] + trans-5,6-dihydro-5,6-dihydroxy-7,12-dimethylbenz[a]anthracene [cytosol] + trichloroethanol glucuronide [cytosol] -> xenobiotics [extracellular] Closed in the default model.

3. MAR00036
   (11R)-HPETE [cytosol] + (13E)-11alpha-hydroxy-9,15-dioxoprost-13-enoate [cytosol] + (13E)-tetranor-16-carboxy-LTE4 [peroxisome] + (18R)-hydroxy-(5Z,8Z,11Z,14Z,16E)-eicosapentaenoic acid [cytosol] + 10,11-dihydro-12R-hydroxy-LTC4 [cytosol] + 10,11-dihydro-12R-hydroxy-LTC4 [mitochondria] + 10,11-dihydro-12R-hydroxy-LTC4 [peroxisome] + 10-HETE [cytosol] + 10-HETE [endoplasmic reticulum] + 10-hydroxy-octadec-(12Z)-enoate-9-beta-D-glucuronide [cytosol] + 10-hydroxy-octadec-(12Z)-enoate-9-beta-D-glucuronide [endoplasmic reticulum] + 11,12,15-THETA [cytosol] + 11,12-DHET [cytosol] + 11,12-dihydroxy-(5E,7E,9E,14Z)-eicosatetraenoate [cytosol] + 11,14,15-THETA [cytosol] + 11,15-cyclo-8,12,14-trihydroxy-(5Z,9E)-eicosadienoic acid [cytosol] + 11beta-hydroxyandrost-4-ene-3,17-dione [cytosol] + 11beta-hydroxyandrost-4-ene-3,17-dione [mitochondria] + 11beta-hydroxyandrost-4-ene-3,17-dione [endoplasmic reticulum] + 11-dehydro-thromboxane B2 [cytosol] + 11-HETE [cytosol] + 11-HpODE [cytosol] + 11-trans-LTE4 [cytosol] + 12(R)-HPETE [cytosol] + 12(S)-HHT [cytosol] + 12,20-diHETE [cytosol] + 12,20-diHETE [endoplasmic reticulum] + 12,20-dioxo-LTB4 [cytosol] + 12-epi-LTB4 [cytosol] + 12-hetre [cytosol] + 12-hydroperoxyeicosatetraenoate-glyceryl-ester [cytosol] + 12-hydroxy-13-O-D-glucuronoside-octadec-(9Z)-enoate [cytosol] + 12-hydroxy-13-O-D-glucuronoside-octadec-(9Z)-enoate [endoplasmic reticulum] + 12-hydroxy-arachidonate [endoplasmic reticulum] + 12-O-D-glucuronoside-13-hydroxyoctadec-(9Z)-enoate [cytosol] + 12-O-D-glucuronoside-13-hydroxyoctadec-(9Z)-enoate [endoplasmic reticulum] + 12-oxo-10,11-dihydro-20-COOH-LTB4 [cytosol] + 12-oxo-10,11-dihydro-20-COOH-LTB4 [endoplasmic reticulum] + 12-oxo-c-LTB3 [endoplasmic reticulum] + 12-oxoETE [cytosol] + 13(S)-HODE [cytosol] + 13,14-dihydro-15-keto-PGD2 [cytosol] + 13,14-dihydro-lipoxin A4 [cytosol] + 13-cis-retinoyl-beta-D-glucuronide [endoplasmic reticulum] + 13-HETE [cytosol] + 14,15-DHET [cytosol] + 14,15-EET [endoplasmic reticulum] + 15(S)-HEPE [cytosol] + 15(S)-HETrE [cytosol] + 15-deoxy-delta-12,14-PGD2 [cytosol] + 15-deoxy-delta-12,14-PGJ2 [cytosol] + 15-deoxy-PGD2 [cytosol] + 15-epi-lipoxin A4 [cytosol] + 15-epi-lipoxin A4 [peroxisome] + 15-epi-lipoxin A4 [endoplasmic reticulum] + 15-epi-lipoxin A5 [cytosol] + 15-epi-lipoxin A5 [peroxisome] + 15-epi-lipoxin A5 [endoplasmic reticulum] + 15-epi-lipoxin B4 [cytosol] + 15-epi-lipoxin B4 [peroxisome] + 15-epi-lipoxin B4 [endoplasmic reticulum] + 15-epi-lipoxin B5 [cytosol] + 15-epi-lipoxin B5 [peroxisome] + 15-epi-lipoxin B5 [endoplasmic reticulum] + 15-keto-prostaglandin F2alpha [cytosol] + 15-oxo-prostaglandin E2-glyceryl ester [cytosol] + 16(R)-HETE [cytosol] + 16,18-oxo-18-CoA-dinor-LTE4 [peroxisome] + 17-HETE [cytosol] + 18-COOH-LTB4 [mitochondria] + 18-COOH-LTE4 [peroxisome] + 18-HETE [cytosol] + 18-hydroxy-arachidonate [endoplasmic reticulum] + 19(S)-HETE [cytosol] + 20-hydroxy-5S-HETE [cytosol] + 20-hydroxy-LTB5 [cytosol] + 20-hydroxy-LTB5 [endoplasmic reticulum] + 20-OH-hepoxilin A3 [cytosol] + 20-OH-hepoxilin A3 [endoplasmic reticulum] + 20-trihydroxy-LTB4 [cytosol] + 3(S),10(R)-OH-octadeca-6-trans-4,12-cis-trienoate [mitochondria] + 3(S),10(R)-OH-octadeca-6-trans-4,12-cis-trienoate [peroxisome] + 5(S),6(S)-epoxy-15(R)-HEPE [nucleus] + 5(S)-HEPE [peroxisome] + 5(S)-HpEPE [nucleus] + 5,12,18R-TriHEPE [cytosol] + 5,12,20-TriHETE [cytosol] + 5,12-dihydroxy-(6E)-LTB5 [cytosol] + 5,15-DiHETE [cytosol] + 5,6-DHET [cytosol] + 5,6-EET [endoplasmic reticulum] + 5,6-epoxy-(8Z)-tetradecenoic acid [cytosol] + 5-oxo-12(R)-hydroxy-eicosa-(8E,10E,14Z)-trienoyl-CoA [cytosol] + 5-oxo-12(R)-hydroxy-eicosa-(8E,10E,14Z)-trienoyl-CoA [endoplasmic reticulum] + 5-oxo-12(S)-hydroxy-eicosa-(8E,10E,14Z)-trienoyl-CoA [cytosol] + 5-oxo-12(S)-hydroxy-eicosa-(8E,10E,14Z)-trienoyl-CoA [endoplasmic reticulum] + 6,7-dihydro-12-epi-LTB4 [cytosol] + 6,7-dihydro-12-epi-LTB4 [mitochondria] + 6,7-dihydro-12-epi-LTB4 [peroxisome] + 6,7-dihydro-LTB4 [cytosol] + 6,7-dihydro-LTB4 [mitochondria] + 6,7-dihydro-LTB4 [peroxisome] + 6,7-dihydro-LTB4 [endoplasmic reticulum] + 6-oxo-prostaglandin E1 [cytosol] + 6-oxo-prostaglandin F1alpha [endoplasmic reticulum] + 6-trans-12-epi-LTB4 [cytosol] + 6-trans-12-epi-LTB4 [mitochondria] + 6-trans-12-epi-LTB4 [peroxisome] + 6-trans-LTB4 [cytosol] + 6-trans-LTB4 [mitochondria] + 6-trans-LTB4 [peroxisome] + 7-HETE [cytosol] + 8(S)-HETE [cytosol] + 8,9-DHET [cytosol] + 8,9-EET [endoplasmic reticulum] + 8,9-epoxy-(5Z)-tetradecenoic acid [cytosol] + 8-HETE [cytosol] + 9-HETE [cytosol] + hepoxilin A3-c [cytosol] + hepoxilin A3-c [peroxisome] + leukotriene D5 [cytosol] + lipoxin A4 [nucleus] + lipoxin A4 [peroxisome] + lipoxin A4 [endoplasmic reticulum] + lipoxin B4 [peroxisome] + lipoxin B4 [endoplasmic reticulum] + malonic-dialdehyde [cytosol] + N-acetyl-LTE4 [cytosol] + N-acetyl-LTE4 [nucleus] + omega-carboxy-trinor-LTB4 [mitochondria] + omega-carboxy-trinor-LTB4 [peroxisome] + prostaglandin E2 [endoplasmic reticulum] + prostaglandin E3 [nucleus] + prostaglandin H1 [endoplasmic reticulum] + prostaglandin J2 [endoplasmic reticulum] + prostaglandin-PGB2-glyceryl ester [cytosol] + prostaglandin-PGE2-1-glyceryl ester [cytosol] + prostaglandin-PGE2-3-glyceryl ester [cytosol] + S-(11-hydroxy-9-deoxy-delta12-PGD2)-glutathione [cytosol] + S-(11-OH-9-deoxy-delta9,12-PGD2)-glutathione [cytosol] + S-(PGA1)-glutathione [cytosol] + S-(PGA2)-glutathione [cytosol] + S-(PGJ2)-glutathione [cytosol] + trioxilin A3 [cytosol] + trioxilin A3 [peroxisome] + trioxilin A3 [endoplasmic reticulum] + trioxilin B3 [cytosol] -> arachidonate derivatives [extracellular]

4. MAR00037
   16alpha-hydroxyestrone [cytosol] + 16alpha-hydroxyestrone [endoplasmic reticulum] + 19-hydroxytestosterone [endoplasmic reticulum] + 21-hydroxyallopregnanolone [cytosol] + 27alpha-hydroxy-7-dehydrocholesterol [cytosol] + 2-hydroxy-17beta-estradiol-1-S-glutathione [cytosol] + 2-hydroxy-17beta-estradiol-1-S-glutathione [mitochondria] + 2-hydroxy-17beta-estradiol-1-S-glutathione [peroxisome] + 2-hydroxy-17beta-estradiol-1-S-glutathione [endoplasmic reticulum] + 2-hydroxy-17beta-estradiol-4-S-glutathione [cytosol] + 2-hydroxy-17beta-estradiol-4-S-glutathione [mitochondria] + 2-hydroxy-17beta-estradiol-4-S-glutathione [peroxisome] + 2-hydroxy-17beta-estradiol-4-S-glutathione [endoplasmic reticulum] + 2-hydroxy-3-methoxy-17beta-estradiol [cytosol] + 2-hydroxy-3-methoxyestrone [cytosol] + 2-hydroxyestradiol-17beta [lysosome] + 2-hydroxyestradiol-17beta [endoplasmic reticulum] + 2-hydroxyestrone-1-S-glutathione [cytosol] + 2-hydroxyestrone-1-S-glutathione [mitochondria] + 2-hydroxyestrone-1-S-glutathione [peroxisome] + 2-hydroxyestrone-1-S-glutathione [endoplasmic reticulum] + 2-hydroxyestrone-4-S-glutathione [cytosol] + 2-hydroxyestrone-4-S-glutathione [mitochondria] + 2-hydroxyestrone-4-S-glutathione [peroxisome] + 2-hydroxyestrone-4-S-glutathione [endoplasmic reticulum] + 2-methoxyestradiol-17beta [cytosol] + 2-methoxyestrone [cytosol] + 2-methoxyestrone [endoplasmic reticulum] + 3alpha,7alpha,12alpha,25-tetrahydroxy-5beta-cholestane-24-one [endoplasmic reticulum] + 3alpha-hydroxy-5alpha-pregnan-20-one [cytosol] + 3-monoiodo-L-thyronine [endoplasmic reticulum] + 3-O-methyldopa [cytosol] + 4-(2-amino-3-hydroxyphenyl)-4-oxobutanoic acid-O-glucoside [cytosol] + 4-(methylnitrosamino)-1-(1-oxido-3-pyridinyl)-1-butanone [cytosol] + 4,6,7-trihydroxy-1,2,3,4-tetrahydroisoquinoline [cytosol] + 4,6-dihydroxyquinoline [cytosol] + 4,8-dihydroxyquinoline [cytosol] + 4-hydroxy-17beta-estradiol-2-S-glutathione [cytosol] + 4-hydroxy-17beta-estradiol-2-S-glutathione [mitochondria] + 4-hydroxy-17beta-estradiol-2-S-glutathione [peroxisome] + 4-hydroxy-17beta-estradiol-2-S-glutathione [endoplasmic reticulum] + 4-hydroxy-2-nonenal [cytosol] + 4-hydroxyestrone-2-S-glutathione [cytosol] + 4-hydroxyestrone-2-S-glutathione [mitochondria] + 4-hydroxyestrone-2-S-glutathione [peroxisome] + 4-hydroxyestrone-2-S-glutathione [endoplasmic reticulum] + 4-methoxy-17beta-estradiol [cytosol] + 4-methoxyestrone [cytosol] + estrone-2,3-semiquinone [endoplasmic reticulum] + estrone-3,4-semiquinone [endoplasmic reticulum] + methaneselenol [cytosol] -> steroids [extracellular] Closed in the default model.

5. Protein pool for biomass reaction
   0.0721 glycyl-tRNA(gly) + 0.0801 L-alanyl-tRNA(ala) + 0.0512 L-arginyl-tRNA(arg) + 0.0375 L-asparaginyl-tRNA(asn) + 0.0556 L-aspartyl-tRNA(asp) + 0.0183 L-cysteinyl-tRNA(cys) + 0.0428 L-glutaminyl-tRNA(gln) + 0.0783 L-glutamyl-tRNA(glu) + 0.0228 L-histidyl-tRNA(his) + 0.0442 L-isoleucyl-tRNA(ile) + 0.0911 L-leucyl-tRNA(leu) + 0.0719 L-lysyl-tRNA(lys) + 0.0222 L-methionyl-tRNA(met) + 0.0368 L-phenylalanyl-tRNA(phe) + 0.051 L-prolyl-tRNA(pro) + 0.0661 L-seryl-tRNA(ser) + 0.0535 L-threonyl-tRNA(thr) + 0.0098 L-tryptophanyl-tRNA(trp) + 0.0281 L-tyrosyl-tRNA(tyr) + 0.0667 L-valyl-tRNA(val) -> 0.0801 tRNA(ala) + 0.0512 tRNA(arg) + 0.0375 tRNA(asn) + 0.0556 tRNA(asp) + 0.0183 tRNA(cys) + 0.0428 tRNA(gln) + 0.0783 tRNA(glu) + 0.0721 tRNA(gly) + 0.0228 tRNA(his) + 0.0442 tRNA(ile) + 0.0911 tRNA(leu) + 0.0719 tRNA(lys) + 0.0222 tRNA(met) + 0.0368 tRNA(phe) + 0.051 tRNA(pro) + 0.0661 tRNA(ser) + 0.0535 tRNA(thr) + 0.0098 tRNA(trp) + 0.0281 tRNA(tyr) + 0.0667 tRNA(val) + protein pool biomass  (cytosol)

6. Generic human cell biomass reaction
   45 ATP [cytosol] + 0.0267 DNA [nucleus] + 45 H2O [cytosol] + 0.1124 RNA [cytosol] + 0.4062 glycogen [cytosol] + 0.0012 cofactor pool biomass [cytosol] + 5.3375 protein pool biomass [cytosol] + 0.2212 lipid pool biomass [cytosol] + 0.4835 metabolite pool biomass [cytosol] -> 45 H+ [cytosol] + 45 Pi [cytosol] + biomass [cytosol]

7. Lipid pool for biomass reaction
   0.1155 cholesterol + 0.0115 cholesterol-ester pool + 0.0205 CL pool + 0.5029 PC-LD pool + 0.1905 PE-LD pool + 0.0692 PI pool + 0.019 PS-LD pool + 0.0613 SM pool + 0.0096 PG-CL pool -> lipid pool biomass  (cytosol)

8. Small metabolite pool for biomass reaction
   0.0043 (S)-dihydroorotate + 0.0014 2,3-bisphospho-D-glycerate + 0.0022 3-phospho-D-glycerate + 0.0025 3-phosphoserine + 0.0002 acetyl-CoA + 0.0033 ADP + 0.0046 AKG + 0.0404 alanine + 0.0002 AMP + 0.0015 arginine + 0.0012 asparagine + 0.0865 aspartate + 0.0271 ATP + 0.0034 citrate + 0.0234 CoA + 0.0052 CTP + 0.0005 cysteine + 0.0001 dAMP + 0.0002 dCMP + 0.0094 DHAP + 0.0088 fructose-1,6-bisphosphate + 0.0006 fructose-6-phosphate + 0.0028 fumarate + 0.0008 GAP + 0.0002 GDP + 0.0039 glucose-6-phosphate + 0.3694 glutamate + 0.0998 glutamine + 0.0215 glycine + 0.0001 GMP + 0.0179 GSH + 0.0001 GSSG + 0.0039 GTP + 0.0024 histidine + 0.0002 isocitrate + 0.0102 isoleucine + 0.0102 leucine + 0.0029 lysine + 0.0081 malate + 0.0037 methionine + 0.0029 NAD+ + 0.0004 NADH + 0.0002 NADP+ + 0.0004 NADPH + 0.0049 phenylalanine + 0.0102 phenylpyruvate + 0.0071 proline + 0.034 pyruvate + 0.0002 ribose-5-phosphate + 0.0282 serine + 0.0388 threonine + 0.001 tryptophan + 0.0054 tyrosine + 0.0008 UDP + 0.0088 UDP-glucose + 0.0006 UDP-glucuronate + 0.052 UDP-N-acetylglucosamine + 0.0102 UTP + 0.0088 valine -> metabolite pool biomass  (cytosol)

9. Cofactors and vitamins pool for biomass reaction
   0.0345 11-cis-retinol [cytosol] + 0.0172 18-hydroxy-all-trans-retinoate [cytosol] + 0.0172 18-hydroxy-all-trans-retinoate [endoplasmic reticulum] + 0.0172 24-oxo-1alpha,23,25-trihydroxyvitamin D3 [cytosol] + 0.0172 24-oxo-1alpha,23,25-trihydroxyvitamin D3 [mitochondria] + 0.0172 25-hydroxyvitamin D3-26,23-lactone [cytosol] + 0.0172 25-hydroxyvitamin D3-26,23-lactone [mitochondria] + 0.0345 3-carboxy-alpha-chromanol [cytosol] + 0.0172 4-hydroxyvitamin A1 [cytosol] + 0.0172 4-hydroxyvitamin A1 [endoplasmic reticulum] + 0.0172 4-OH-13-cis-retinal [cytosol] + 0.0172 4-OH-13-cis-retinal [endoplasmic reticulum] + 0.0172 4-OH-retinal [cytosol] + 0.0172 4-OH-retinal [endoplasmic reticulum] + 0.0345 4-oxo-13-cis-retinoate [endoplasmic reticulum] + 0.0172 4-oxo-9-cis-retinal [cytosol] + 0.0172 4-oxo-9-cis-retinal [endoplasmic reticulum] + 0.0172 4-oxo-9-cis-retinoyl-beta-glucuronide [cytosol] + 0.0172 4-oxo-9-cis-retinoyl-beta-glucuronide [endoplasmic reticulum] + 0.0172 4-oxo-all-trans-retinoate [cytosol] + 0.0172 4-oxo-all-trans-retinoate [endoplasmic reticulum] + 0.0345 4-oxoretinol [cytosol] + 0.0345 5,8-epoxy-13-cis-retinoate [cytosol] + 0.0345 9-cis-retinol [cytosol] + 0.0345 biotin [cytosol] + 0.0345 cobamide-coenzyme [mitochondria] + 0.0345 FADH2 [cytosol] + 0.0345 gamma-CEHC-glucuronide [cytosol] + 0.0345 heme [mitochondria] + 0.0345 L-carnitine [cytosol] + 0.0345 lipoic acid [cytosol] + 0.0345 N-retinylidene-N-retinylethanolamine [cytosol] + 0.0345 pyridoxal-phosphate [cytosol] + 0.0345 riboflavin [cytosol] + 0.0345 tetrahydrobiopterin [cytosol] + 0.0345 THF [cytosol] + 0.0345 thiamin-PP [cytosol] + 0.0345 ubiquinol [mitochondria] -> cofactor pool biomass [cytosol]